gmx (ericamanga/SoybeanSeedModel): Reactions with no subsystem (part 12 of 14)
Organism: an organism or community that the file does not name
2691 reactions and 6127 genes.

2124. 3-hydroxyhexanoyl-CoA dehydrogenase (RXN_12570_c)
   NAD + (S)-3-hydroxyhexanoyl-CoA → H+ + NADH + 3-oxohexanoyl-CoA  (cytosol)

2125. RXN-12613 (RXN_12613_c)
   H2O + aminomethylpyrimidine → ammonium + hydroxymethylpyrimidine  (cytosol)
   Genes: GN7V-65490 or GN7V-66638

2126. RXN-12642 (RXN_12642_c)
   NADP+ + sphinganine (C20) → H+ + NADPH + 3-dehydrosphinganine (C20)  (cytosol)
   Genes: GN7V-42081 or GN7V-58504

2127. RXN-12645 (RXN_12645_c)
   NADP+ + L-threo-sphinganine → H+ + NADPH + 3-dehydrosphinganine  (cytosol)
   Genes: GN7V-42081 or GN7V-58504

2128. RXN-12673 (RXN_12673_c)
   H+ + NADPH + perakine → NADP+ + raucaffrinoline  (cytosol)
   Genes: GN7V-51870 or GN7V-57707 or GN7V-57386 or GN7V-49254 or GN7V-49038 or GN7V-48852 or GN7V-54856 or GN7V-42085 or GN7V-60071 or GN7V-48042 or GN7V-53783 or GN7V-41513 or GN7V-52695 or GN7V-66776 or GN7V-66841 or GN7V-67099 or GN7V-67108 or GN7V-67163 or GN7V-67297

2129. 30-hydroxy-beta;-amyrin 11-hydroxylase (RXN_12683_c)
   H+ + NADPH + oxygen + 30-hydroxy-beta;-amyrin → NADP+ + H2O + 11alpha;,30-dihydroxy-beta;-amyrin  (cytosol)
   Genes: GN7V-62860

2130. 11alpha;,30-dihydroxy-beta;-amyrin dehydrogenase (RXN_13491_c)
   H+ + NADPH + oxygen + 11alpha;,30-dihydroxy-beta;-amyrin → NADP+ + 2 H2O + 30-hydroxy-11-oxo-beta;-amyrin  (cytosol)
   Genes: GN7V-54437 or GN7V-54412 or GN7V-45277 or GN7V-57176 or GN7V-44981 or GN7V-62681 or GN7V-58670 or GN7V-43706 or GN7V-44960 or GN7V-61201 or GN7V-42440 or GN7V-47823 or GN7V-59579 or GN7V-64954

2131. RXN-12686 (RXN_12686_c)
   H2O + pheophytin b → H+ + pheophorbide b + phytol  (cytosol)
   Genes: GN7V-64693 or GN7V-65795 or GN7V-66029 or GN7V-66064 or GN7V-66285 or GN7V-66602 or GN7V-66694 or GN7V-66759 or GN7V-66948

2132. phytol dehydrogenase (RXN66_478_c)
   NAD + phytol → H+ + NADH + phytenal  (cytosol)

2133. phytenal dehydrogenase (RXN66_479_c)
   NAD + H2O + phytenal → 2 H+ + NADH + phytenate  (cytosol)

2134. RXN-12718 (RXN_12718_c)
   H2O + (1E,2Z)-3-hydroxy-5,9,17-trioxo-4,5:9,10-disecoandrosta-1 (10),2-dien-4-oate → H+ + 3-[(3aS,4S,7aS)-7a-methyl-1,5-dioxo-octahydro-1H-inden-4-yl]propanoate + (2Z,4Z)-2-hydroxyhexa-2,4-dienoate  (cytosol)
   Genes: GN7V-65872 or GN7V-66399 or GN7V-66713 or GN7V-66799 or GN7V-66974

2135. RXN-12753 (RXN_12753_c)
   NADH + H2O → (S)-NADHX  (cytosol)

2136. NADH-forming) (4_2_1_93_RXN_c)
   ATP + (S)-NADHX → H+ + NADH + phosphate + ADP  (cytosol)
   Genes: GN7V-65869 or GN7V-65879

2137. NAD(P)H-hydrate epimerase (RXN_12752_c)
   (R)-NADHX ⇌ (S)-NADHX  (cytosol)
   Genes: GN7V-51722 or GN7V-65459

2138. RXN-12754 (RXN_12754_c)
   NADH + H2O → (R)-NADHX  (cytosol)

2139. RXN-12799 (RXN_12799_c)
   H+ + NADPH + oxygen + abieta-7,13-dien-18-ol → NADP+ + 2 H2O + abieta-7,13-diene-18-al  (cytosol)
   Genes: GN7V-64764 or GN7V-65175 or GN7V-66100 or GN7V-66315 or GN7V-66491 or GN7V-66599 or GN7V-44311 or GN7V-44700 or GN7V-45267 or GN7V-46757 or GN7V-51186 or GN7V-51473 or GN7V-52814 or GN7V-53093 or GN7V-53890 or GN7V-54698 or GN7V-56298 or GN7V-58726 or GN7V-60409 or GN7V-60509

2140. RXN-8510 (RXN_8510_c)
   NADPH + oxygen + abieta-7,13-diene-18-al → NADP+ + H2O + abieta-7,13-diene-18-oate  (cytosol)
   Genes: GN7V-53890 or GN7V-58726 or GN7V-64764 or GN7V-66599

2141. RXN-12884 (RXN_12884_c)
   H+ + NADPH + oxygen + ent-cassa-12,15-diene → NADP+ + H2O + ent-11beta;-hydroxycassa-12,15-diene  (cytosol)

2142. RXN-12893 (RXN_12893_c)
   3 H+ + hydrogen carbonate + cyanate → 2 CO2 + ammonium  (cytosol)
   Genes: GN7V-49944

2143. RXN-12894 (RXN_12894_c)
   H+ + H2O + (Z)-3-ureidoacrylate peracid → CO2 + ammonium + (Z)-3-peroxyaminoacrylate  (cytosol)
   Genes: GN7V-65165 or GN7V-65495

2144. RXN-12895 (RXN_12895_c)
   H+ + H2O + (Z)-2-methylureidoacrylate peracid → CO2 + ammonium + (Z)-2-methyl-peroxyaminoacrylate  (cytosol)
   Genes: GN7V-65165 or GN7V-65495

2145. peroxyureidoacrylate/ureidoacrylate amidohydrolase (RXN_12896_c)
   H2O + (Z)-2-methylureidoacrylate peracid → H+ + carbamate + (Z)-2-methyl-peroxyaminoacrylate  (cytosol)
   Genes: GN7V-65165 or GN7V-65495

2146. RXN-12898 (RXN_12898_c)
   NADP+ + (S)-benzoin → H+ + NADPH + benzil  (cytosol)
   Genes: GN7V-67242 or GN7V-67258

2147. dTDP-4-oxo-2,6-dideoxy-D-glucose 4-ketoreductase (dTDP-D-oliose producing) (RXN_12930_c)
   NADP+ + dTDP-D-oliose → H+ + NADPH + dTDP-4-oxo-2,6-dideoxy-alpha;-D-glucose  (cytosol)
   Genes: GN7V-66815

2148. dTDP-3,4-diketo-2,6-dideoxy-D-glucose 3-ketoreductase (RXN_12405_NADP_c)
   NADP+ + dTDP-4-oxo-2,6-dideoxy-alpha;-D-glucose → 2 H+ + NADPH + dTDP-(2R,6S)-6-hydroxy-2-methyl-3-oxo-3,6-dihydro-2H-pyran-4-olate  (cytosol)
   Genes: GN7V-65999 or GN7V-67022

2149. RXN-12943 (RXN_12943_c)
   H+ + dTDP-(2R,6S)-6-hydroxy-2-methyl-3-oxo-3,6-dihydro-2H-pyran-4-olate → dTDP-3,4-didehydro-2,6-dideoxy-alpha;-D-glucose  (cytosol)

2150. RXN-15234 (RXN_15234_c)
   dTDP-3,4-didehydro-2,6-dideoxy-alpha;-D-glucose → H+ + dTDP + maltol  (cytosol)

2151. DTDPKIN-RXN (DTDPKIN_RXN_c)
   ATP + dTDP ⇌ ADP + TTP  (cytosol)
   Genes: GN7V-45814 or GN7V-63860

2152. RXN-14200 (RXN_14200_c)
   2 H2O + TTP → 2 H+ + 2 phosphate + dTMP  (cytosol)

2153. DTMPKI-RXN (DTMPKI_RXN_c)
   ATP + dTMP ⇌ ADP + dTDP  (cytosol)
   Genes: GN7V-55791

2154. RXN-14213 (RXN_14213_c)
   H2O + dTDP → H+ + phosphate + dTMP  (cytosol)

2155. RXN0-5107 (RXN0_5107_c)
   H2O + TTP → H+ + diphosphate + dTMP  (cytosol)

2156. THYMIDINE-TRIPHOSPHATASE-RXN (THYMIDINE_TRIPHOSPHATASE_RXN_c)
   H2O + TTP → H+ + phosphate + dTDP  (cytosol)

2157. dTDP-3,4-diketo-2,6-dideoxy-D-glucose 3-ketoreductase (RXN_12405_NAD_c)
   NAD + dTDP-4-oxo-2,6-dideoxy-alpha;-D-glucose → 2 H+ + NADH + dTDP-(2R,6S)-6-hydroxy-2-methyl-3-oxo-3,6-dihydro-2H-pyran-4-olate  (cytosol)
   Genes: GN7V-65999 or GN7V-67022

2158. dTDP-(2R,6S)-6-hydroxy-2-methyl-3-oxo-3,6-dihydro-2H-pyran-4-olate 3-ketoreductase (dTDP-4-dehydro-2,6-dideoxy-alpha;-D-allose-forming) (RXN_12940_NADP_c)
   NADP+ + dTDP-4-dehydro-2,6-dideoxy-alpha;-D-allose → 2 H+ + NADPH + dTDP-(2R,6S)-6-hydroxy-2-methyl-3-oxo-3,6-dihydro-2H-pyran-4-olate  (cytosol)
   Genes: GN7V-55663 or GN7V-56592 or GN7V-66871

2159. dTDP-(2R,6S)-6-hydroxy-2-methyl-3-oxo-3,6-dihydro-2H-pyran-4-olate 3-ketoreductase (dTDP-4-dehydro-2,6-dideoxy-alpha;-D-allose-forming) (RXN_12940_NAD_c)
   NAD + dTDP-4-dehydro-2,6-dideoxy-alpha;-D-allose → 2 H+ + NADH + dTDP-(2R,6S)-6-hydroxy-2-methyl-3-oxo-3,6-dihydro-2H-pyran-4-olate  (cytosol)
   Genes: GN7V-55663 or GN7V-56592 or GN7V-66871

2160. RXN-13008 (RXN_13008_c)
   NADP+ + 3R-hydroxy-docosapentaenoyl [acp] → H+ + NADPH + a 3-oxo-docosapentaenoyl [acp]  (cytosol)

2161. 2-oxoglutaramate amidase (RXN_13072_c)
   H2O + 2-oxoglutaramate → 2-oxoglutarate + ammonium  (cytosol)

2162. RXN-13077 (RXN_13077_c)
   H+ + H2O + N-methylmyosmine → pseudooxynicotine  (cytosol)

2163. RXN-13142 (RXN_13142_c)
   (R)-NADPHX ⇌ (S)-NADPHX  (cytosol)
   Genes: GN7V-51722 or GN7V-65459

2164. RXN-13139 (RXN_13139_c)
   ATP + (S)-NADPHX → H+ + NADPH + phosphate + ADP  (cytosol)
   Genes: GN7V-65869 or GN7V-65879

2165. 2,2'-dihydroxybiphenyl-3-monooxygenase (RXN_13150_c)
   H+ + NADH + oxygen + 2,2'-dihydroxybiphenyl → NAD + H2O + 2,2',3-trihydroxybiphenyl  (cytosol)
   Genes: GN7V-64334 or GN7V-53294

2166. trihydroybiphenyl 3'-monooxygenase (RXN_13169_c)
   H+ + NADH + oxygen + 2,2',3-trihydroxybiphenyl → NAD + H2O + 2,2',3,3'-tetrahydroxybiphenyl  (cytosol)
   Genes: GN7V-64334 or GN7V-53294

2167. 2-propylphenol-3-monooxygenase (RXN_13151_c)
   H+ + NADH + oxygen + 2-propylphenol → NAD + H2O + 3-propylcatechol  (cytosol)
   Genes: GN7V-64334 or GN7V-53294

2168. 2-isopropylphenol-3-monooxygenase (RXN_13152_c)
   H+ + NADH + oxygen + 2-isopropylphenol → NAD + H2O + 3-isopropylcatechol  (cytosol)
   Genes: GN7V-64334 or GN7V-53294

2169. RXN-13158 (RXN_13158_c)
   NAD + (2R,3S)-3-isopropylmalate → NADH + CO2 + 4-methyl-2-oxopentanoate  (cytosol)
   Genes: GN7V-52900 or GN7V-53162 or GN7V-61498

2170. RXN-13163 (RXN_13163_c)
   (2R,3S)-3-isopropylmalate ⇌ (2S)-2-isopropylmalate  (cytosol)
   Genes: GN7V-58396 or GN7V-49640 or GN7V-53960 or GN7V-42494 or GN7V-53723 or GN7V-56522 or GN7V-62270

2171. RXN-13188 (RXN_13188_NADP_c)
   2 H+ + 3 NADPH + 3 oxygen + 4,4-dimethyl-5alpha;-cholest-7-en-3beta;-ol → 3 NADP+ + 3beta-hydroxy-4beta-methyl-5alpha-cholest-7-ene-4alpha-carboxylate + 4 H2O  (cytosol)
   Genes: GN7V-60277 or GN7V-49124 or GN7V-40744 or GN7V-46004 or GN7V-53573 or GN7V-41264 or GN7V-53263

2172. RXN-13188 (RXN_13188_NAD_c)
   2 H+ + 3 NADH + 3 oxygen + 4,4-dimethyl-5alpha;-cholest-7-en-3beta;-ol → 3 NAD + 3beta-hydroxy-4beta-methyl-5alpha-cholest-7-ene-4alpha-carboxylate + 4 H2O  (cytosol)
   Genes: GN7V-60277 or GN7V-49124 or GN7V-40744 or GN7V-46004 or GN7V-53573 or GN7V-41264 or GN7V-53263

2173. RXN-13191 (RXN_13191_c)
   2 H+ + 3 NADPH + 3 oxygen + magnesium-protoporphyrin IX 13-monomethyl ester → 3 NADP+ + 5 H2O + 2,4-divinyl protochlorophyllide a  (cytosol)
   Genes: GN7V-65070 or GN7V-67011 or GN7V-47932 or GN7V-64080

2174. RXN-13197 (RXN_13197_c)
   2 ATP + D-myo-inositol (1,4,5)-trisphosphate → 2 H+ + 2 ADP + D-myo-inositol 1,3,4,5,6-pentakisphosphate  (cytosol)
   Genes: GN7V-62118

2175. propanol dehydrogenase (RXN_13198_c)
   NAD + n-propanol → H+ + NADH + propanal  (cytosol)

2176. carbamoyl-phosphate synthase (RXN_13202_c)
   2 ATP + ammonium + hydrogen carbonate → 2 H+ + phosphate + 2 ADP + carbamoyl-phosphate  (cytosol)
   Genes: GN7V-62829 or GN7V-62090 or GN7V-64537 or GN7V-65751 or GN7V-65991 or GN7V-43803 or GN7V-46118 or GN7V-48118 or GN7V-49924

2177. RXN-1321 (RXN_1321_c)
   oxygen + Alpha-linolenate → 13(S)-HPOTE  (cytosol)
   Genes: GN7V-65437 or GN7V-41940 or GN7V-44982 or GN7V-45357 or GN7V-45937 or GN7V-46394 or GN7V-47435 or GN7V-47719 or GN7V-50685 or GN7V-51403 or GN7V-53055 or GN7V-53972 or GN7V-54817 or GN7V-55765 or GN7V-55903 or GN7V-57172 or GN7V-57747 or GN7V-57884 or GN7V-58122 or GN7V-59017 or GN7V-59992 or GN7V-63061

2178. RXN-1345 (RXN_1345_c)
   13(S)-HPOTE → (9Z)-12-oxo-dodec-9-enoate + cis-3-hexenal  (cytosol)
   Genes: GN7V-45573

2179. RXN-1349 (RXN_1349_c)
   (9Z)-12-oxo-dodec-9-enoate → traumatin  (cytosol)

2180. RXN-12300 (RXN_12300_c)
   H+ + NADPH + cis-3-hexenal → NADP+ + (3Z)-hex-3-en-ol  (cytosol)
   Genes: GN7V-58439 or GN7V-49926 or GN7V-60849 or GN7V-51968 or GN7V-54684 or GN7V-51012 or GN7V-59458 or GN7V-65925

2181. RXN-1346 (RXN_1346_c)
   cis-3-hexenal ⇌ trans-2-hexenal  (cytosol)

2182. RXN-12299 (RXN_12299_c)
   H+ + NADPH + trans-2-hexenal → NADP+ + trans-2-hexenol  (cytosol)
   Genes: GN7V-58439 or GN7V-51172 or GN7V-49926 or GN7V-60849 or GN7V-51012 or GN7V-59458

2183. RXN-1347 (RXN_1347_c)
   H+ + NADH + cis-3-hexenal → NAD + (3Z)-hex-3-en-ol  (cytosol)

2184. RXN1F-19 (RXN1F_19_c)
   13(S)-HPOTE → H2O + 12,13(S)-epoxylinolenate  (cytosol)
   Genes: GN7V-63526 or GN7V-57352 or GN7V-50815 or GN7V-65830

2185. ALLENE-OXIDE-CYCLASE-RXN (ALLENE_OXIDE_CYCLASE_RXN_c)
   12,13(S)-epoxylinolenate ⇌ 12-oxo-cis-10,15-phytodienoate  (cytosol)
   Genes: GN7V-40541 or GN7V-44582 or GN7V-44624 or GN7V-44964 or GN7V-49220 or GN7V-58774

2186. 12-OXOPHYTODIENOATE-REDUCTASE-RXN (12_OXOPHYTODIENOATE_REDUCTASE_RXN_c)
   H+ + NADPH + 12-oxo-cis-10,15-phytodienoate → NADP+ + 3-oxo-2-(cis-2'-pentenyl)-cyclopentane-1-octanoate  (cytosol)
   Genes: GN7V-65837 or GN7V-66915 or GN7V-41187 or GN7V-43628 or GN7V-46928 or GN7V-50477 or GN7V-53397 or GN7V-54828 or GN7V-59190 or GN7V-60293 or GN7V-60379 or GN7V-60701 or GN7V-61749 or GN7V-63772 or GN7V-63815

2187. RXN-10695 (RXN_10695_c)
   CoA + 3-oxo-2-(cis-2'-pentenyl)-cyclopentane-1-octanoate + ATP → diphosphate + AMP + OPC8-CoA  (cytosol)
   Genes: GN7V-65731 or GN7V-65823 or GN7V-41495 or GN7V-41764 or GN7V-43951 or GN7V-44155 or GN7V-45286 or GN7V-50915 or GN7V-52756 or GN7V-53295 or GN7V-57230 or GN7V-57812 or GN7V-58254 or GN7V-58384 or GN7V-62587 or GN7V-62781 or GN7V-64250

2188. RXN-10696 (RXN_10696_c)
   oxygen + OPC8-CoA → hydrogen peroxide + OPC8-trans-2-enoyl-CoA  (cytosol)
   Genes: GN7V-52248 or GN7V-52219 or GN7V-55482 or GN7V-61471 or GN7V-47630

2189. RXN-10697 (RXN_10697_c)
   H2O + OPC8-trans-2-enoyl-CoA → OPC8-3-hydroxyacyl-CoA  (cytosol)
   Genes: GN7V-45343 or GN7V-41949

2190. RXN-10698 (RXN_10698_c)
   NAD + OPC8-3-hydroxyacyl-CoA → H+ + NADH + OPC8-3-ketoacyl-CoA  (cytosol)
   Genes: GN7V-45343 or GN7V-41949

2191. RXN-10699 (RXN_10699_c)
   CoA + OPC8-3-ketoacyl-CoA → acetyl-CoA + OPC6-CoA  (cytosol)
   Genes: GN7V-52154 or GN7V-49027

2192. RXN-10706 (RXN_10706_c)
   oxygen + OPC6-CoA → hydrogen peroxide + OPC6-trans-2-enoyl-CoA  (cytosol)
   Genes: GN7V-52248 or GN7V-52219 or GN7V-55482 or GN7V-61471 or GN7V-47630

2193. RXN-10704 (RXN_10704_c)
   H2O + OPC6-trans-2-enoyl-CoA → OPC6-3-hydroxyacyl-CoA  (cytosol)
   Genes: GN7V-45343 or GN7V-41949

2194. RXN-10702 (RXN_10702_c)
   NAD + OPC6-3-hydroxyacyl-CoA → H+ + NADH + OPC6-3-ketoacyl-CoA  (cytosol)
   Genes: GN7V-45343 or GN7V-41949

2195. RXN-10700 (RXN_10700_c)
   CoA + OPC6-3-ketoacyl-CoA → acetyl-CoA + OPC4-CoA  (cytosol)
   Genes: GN7V-52154 or GN7V-49027

2196. RXN-10707 (RXN_10707_c)
   oxygen + OPC4-CoA → hydrogen peroxide + OPC4-trans-2-enoyl-CoA  (cytosol)
   Genes: GN7V-52248 or GN7V-52219 or GN7V-55482 or GN7V-61471 or GN7V-47630

2197. RXN-10705 (RXN_10705_c)
   H2O + OPC4-trans-2-enoyl-CoA → OPC4-3-hydroxyacyl-CoA  (cytosol)
   Genes: GN7V-45343 or GN7V-41949

2198. RXN-10703 (RXN_10703_c)
   NAD + OPC4-3-hydroxyacyl-CoA → H+ + NADH + OPC4-3-ketoacyl-CoA  (cytosol)
   Genes: GN7V-45343 or GN7V-41949

2199. RXN-10701 (RXN_10701_c)
   CoA + OPC4-3-ketoacyl-CoA → acetyl-CoA + jasmonoyl-CoA  (cytosol)
   Genes: GN7V-52154 or GN7V-49027

2200. RXN-10708 (RXN_10708_c)
   H2O + jasmonoyl-CoA → H+ + CoA + (+)-7-iso-jasmonate  (cytosol)

2201. RXN-745 (RXN_745_c)
   (+)-7-iso-jasmonate → (-)-jasmonate  (cytosol)

2202. RXN-10435 (RXN_10435_c)
   L-Isoleucine + ATP + (-)-jasmonate → H+ + diphosphate + AMP + (-)-jasmonoyl-L-isoleucine  (cytosol)
   Genes: GN7V-46839 or GN7V-52574 or GN7V-50505 or GN7V-63410 or GN7V-51388 or GN7V-53372 or GN7V-57320 or GN7V-50625 or GN7V-44407 or GN7V-55777 or GN7V-43532 or GN7V-59981 or GN7V-61649 or GN7V-53369 or GN7V-41074

2203. RXN-10454 (RXN_10454_c)
   (-)-jasmonoyl-L-isoleucine → (+)-7-iso-jasmonoyl-L-isoleucine  (cytosol)

2204. RXN-12421 (RXN_12421_c)
   H+ + NADPH + oxygen + (+)-7-iso-jasmonoyl-L-isoleucine → NADP+ + H2O + (3R, 7S)-12-hydroxy-jasmonoyl-L-isoleucine  (cytosol)
   Genes: GN7V-64075 or GN7V-45009 or GN7V-44606 or GN7V-43920 or GN7V-60707 or GN7V-60147 or GN7V-61164 or GN7V-59347 or GN7V-49168 or GN7V-52831 or GN7V-55320

2205. RXN1F-28 (RXN1F_28_c)
   S-adenosyl-L-methionine + (-)-jasmonate → S-adenosyl-L-homocysteine + methyl jasmonate  (cytosol)
   Genes: GN7V-54005 or GN7V-52639

2206. 15-tetracosenoate-mdash;CoA ligase (RXN_13290_c)
   CoA + ATP + (15Z)-tetracosenoate → diphosphate + AMP + (Z)-15-tetracosenoyl-CoA  (cytosol)

2207. RXN-13323 (RXN_13323_c)
   2 2-cis,6-trans,10-trans-geranylgeranyl diphosphate → 2 diphosphate + 15-cis-phytoene  (cytosol)
   Genes: GN7V-40607 or GN7V-41075 or GN7V-47026 or GN7V-54165 or GN7V-55899 or GN7V-58128 or GN7V-58339 or GN7V-59804 or GN7V-63707

2208. RXN-13371 (RXN_13371_c)
   H2O + 2-oxo-3-(5-oxofuran-2-ylidene)propanoate → H+ + maleylpyruvate  (cytosol)
   Genes: GN7V-65337 or GN7V-66673

2209. RXN-13397 (RXN_13397_c)
   2 H+ + 2 NADPH + 2 oxygen + (-)-vetispiradiene → 2 NADP+ + 3 H2O + solavetivone  (cytosol)
   Genes: GN7V-50916 or GN7V-57284 or GN7V-58041 or GN7V-60245 or GN7V-51836 or GN7V-63708 or GN7V-52476 or GN7V-47294 or GN7V-45415 or GN7V-61179 or GN7V-45241 or GN7V-45151 or GN7V-57112 or GN7V-59282 or GN7V-51840 or GN7V-44841 or GN7V-62758 or GN7V-56132 or GN7V-44716 or GN7V-50215 or GN7V-56054 or GN7V-49389 or GN7V-61341 or GN7V-52004 or GN7V-43073 or GN7V-48167 or GN7V-42165 or GN7V-47864 or GN7V-47967 or GN7V-53480 or GN7V-46981 or GN7V-52571 or GN7V-46773 or GN7V-40560 or GN7V-54548

2210. beta;-amyrin 30-monooxygenase (RXN_13489_c)
   NADP+ + H2O + 30-hydroxy-beta;-amyrin → H+ + NADPH + oxygen + beta;-amyrin  (cytosol)
   Genes: GN7V-54437 or GN7V-54412 or GN7V-45277 or GN7V-57176 or GN7V-44981 or GN7V-62681 or GN7V-58670 or GN7V-43706 or GN7V-44960 or GN7V-61201 or GN7V-42440 or GN7V-47823 or GN7V-59579 or GN7V-64954

2211. alpha;-amyrin 28-monooxygenase (RXN_13500_c)
   H+ + NADPH + oxygen + alpha;-amyrin → NADP+ + H2O + uvaol  (cytosol)
   Genes: GN7V-63465 or GN7V-61613 or GN7V-49388 or GN7V-47245 or GN7V-47142 or GN7V-65190

2212. uvaol dehydrogenase (RXN_13501_c)
   H+ + NADPH + oxygen + uvaol → NADP+ + 2 H2O + ursolic aldehyde  (cytosol)
   Genes: GN7V-63465 or GN7V-61613 or GN7V-49388 or GN7V-47245 or GN7V-47142 or GN7V-65190

2213. ursolic aldehyde 28-monooxygenase (RXN_13502_c)
   H+ + NADPH + oxygen + ursolic aldehyde → NADP+ + H2O + ursolate  (cytosol)
   Genes: GN7V-63465 or GN7V-61613 or GN7V-49388 or GN7V-47245 or GN7V-47142 or GN7V-65190

2214. RXN-13587 (RXN_13587_c)
   NADP+ + ecgonine methyl ester ⇌ 2 H+ + NADPH + methyl ecgonone  (cytosol)
   Genes: GN7V-51488 or GN7V-45214 or GN7V-51032 or GN7V-54226 or GN7V-54996 or GN7V-52765 or GN7V-66668

2215. trans-delta;2-decenoyl-CoA hydratase (RXN_13616_c)
   H2O + trans-delta;2-decenoyl-CoA → (S)-3-hydroxydecanoyl-CoA  (cytosol)

2216. (S)-3-hydroxydecanoyl-CoA dehydrogenase (RXN_12490_c)
   NAD + (S)-3-hydroxydecanoyl-CoA → H+ + NADH + 3-oxodecanoyl-CoA  (cytosol)

2217. spinosyn tricyclic macrolactone synthase (RXN_13628_c)
   11-dehydro-15-oxo spinosyn macrolactone ⇌ spinosyn tricyclic macrolactone  (cytosol)
   Genes: GN7V-65828 or GN7V-67174

2218. 4-hydroxy-L-isoleucine dehydrogenase (RXN_13637_c)
   NAD + (2S,3R,4S)-4-hydroxy-L-isoleucine → H+ + NADH + (2S,3R)-2-amino-3-methyl-4-ketopentanoate  (cytosol)
   Genes: GN7V-66226

2219. RXN-13675 (RXN_13675_c)
   H2O + 4-hydroxy-2-nonenal-glutathione conjugate → L-glutamate + 4-hydroxy-2-nonenal-[Cys-Gly] conjugate  (cytosol)

2220. 24,25-dihydrolanosterol 14-demethylase (RXN_13707_c)
   2 H+ + 3 NADPH + 3 oxygen + 24,25-dihydrolanosterol → 3 NADP+ + 4 H2O + Formate + 4,4-dimethyl-5-alpha;-cholesta-8,14-dien-3-beta;-ol  (cytosol)

2221. RXN-13721 (RXN_13721_c)
   H2O + 3-hydroxy-isobutanoyl-CoA → H+ + CoA + 3-hydroxy-isobutyrate  (cytosol)
   Genes: GN7V-64460 or GN7V-58104 or GN7V-61313 or GN7V-56036 or GN7V-61172 or GN7V-42927 or GN7V-60892 or GN7V-41486 or GN7V-46899

2222. 4-hydroxy-tetrahydrodipicolinate reductase (RXN_14014_c)
   H+ + NADPH + (2S,4S)-4-hydroxy-2,3,4,5-tetrahydrodipicolinate → NADP+ + H2O + (S)-2,3,4,5-tetrahydrodipicolinate  (cytosol)
   Genes: GN7V-64613 or GN7V-65455 or GN7V-66798 or GN7V-41862 or GN7V-56626

2223. RXN-4821 (RXN_4821_c)
   H+ + H2O + (S)-2,3,4,5-tetrahydrodipicolinate ⇌ L-alpha;-amino-epsilon;-keto-pimelate  (cytosol)

2224. RXN-14026 (RXN_14026_c)
   H2O + CMP → phosphate + cytidine  (cytosol)
   Genes: GN7V-52353

2225. CYTIDEAM2-RXN (CYTIDEAM2_RXN_c)
   H+ + H2O + cytidine → ammonium + uridine  (cytosol)
   Genes: GN7V-43648 or GN7V-53945 or GN7V-59444 or GN7V-61024

2226. CYTIDINEKIN-RXN (CYTIDINEKIN_RXN_c)
   GTP + cytidine → H+ + GDP + CMP  (cytosol)

2227. CYTIKIN-RXN (CYTIKIN_RXN_c)
   ATP + cytidine → H+ + ADP + CMP  (cytosol)

2228. RXN-14047 (RXN_14047_c)
   citrate → D-threo-isocitrate  (cytosol)
   Genes: GN7V-65505 or GN7V-65581 or GN7V-66543 or GN7V-66916 or GN7V-60027 or GN7V-52038 or GN7V-56776 or GN7V-58050 or GN7V-55513 or GN7V-42623 or GN7V-46281 or GN7V-54208 or GN7V-56050 or GN7V-58920

2229. RXN-14073 (RXN_14073_c)
   H2O + glycerophosphoglycerol → H+ + sn-glycerol 3-phosphate + Glycerol  (cytosol)

2230. pinocembrin 2-hydroxylase (RXN_14083_c)
   H+ + NADPH + oxygen + (2S)-pinocembrin → NADP+ + H2O + 2,5,7-trihydroxyflavanone  (cytosol)

2231. 2-hydroxypinocembrin tautomerase (RXN_14084_c)
   H+ + 2,5,7-trihydroxyflavanone ⇌ 2,5,7-trihydroxyflavanone dibenzoylmethane tautomer  (cytosol)

2232. beta;-L-arabinofuranosidase (RXN_14089_c)
   H2O + beta;-L-arabinofuranosyl-(1rarr;2)-beta;-L-arabinofuranose → 2 beta;-L-arabinofuranose  (cytosol)
   Genes: GN7V-65352 or GN7V-66920

2233. RXN-14093 (RXN_14093_c)
   ATP + 2'-deoxycytidine → H+ + ADP + dCMP  (cytosol)

2234. RXN-14140 (RXN_14140_c)
   H2O + GTP → H+ + diphosphate + GMP  (cytosol)

2235. RXN-14166 (RXN_14166_c)
   (E)-2,4-dihydroxycinnamate ⇌ (Z)-2,4-dihydroxycinnamate  (cytosol)

2236. hexanoyl-CoA synthetase (RXN_14172_c)
   CoA + ATP + hexanoate → diphosphate + AMP + hexanoyl-CoA  (cytosol)

2237. RXN-14188 (RXN_14188_c)
   H2O + 5-hydroxy-CTP → H+ + diphosphate + 5-hydroxy-CMP  (cytosol)

2238. RXN-14201 (RXN_14201_c)
   2 H2O + GTP → 2 H+ + 2 phosphate + GMP  (cytosol)

2239. RXN-14228 (RXN_14228_c)
   ATP + dIDP → ADP + dITP  (cytosol)

2240. RXN0-1602 (RXN0_1602_c)
   H2O + dITP → H+ + diphosphate + dIMP  (cytosol)

2241. baicalein peroxidase (RXN_14240_c)
   hydrogen peroxide + baicalein → 2 H2O + 6,7-dehydrobaicalein  (cytosol)
   Genes: GN7V-63167 or GN7V-45652 or GN7V-49340 or GN7V-53630 or GN7V-54382 or GN7V-60218 or GN7V-54163 or GN7V-59051

2242. (S)-3-hydroxyoctanoyl-CoA dehydrogenase (RXN_14275_c)
   NAD + (S)-3-hydroxyoctanoyl-CoA → H+ + NADH + 3-oxooctanoyl-CoA  (cytosol)

2243. RXN-14396 (RXN_14396_c)
   hydroxymethylbilane → H2O + uroporphyrinogen-I  (cytosol)

2244. RXN-14455 (RXN_14455_c)
   H2O + ATP → H+ + phosphate + ADP  (cytosol)
   Genes: GN7V-64328 or GN7V-63763 or GN7V-59912 or GN7V-41546 or GN7V-57903 or GN7V-59410 or GN7V-43329 or GN7V-44929 or GN7V-43906 or GN7V-57721 or GN7V-48088

2245. delphinidin 3-(6"-malonyl)glucoside-3',5'-diglucoside-6"'-p-coumaroyltransferase (RXN_14496_c)
   1-O-(4-coumaroyl)-beta;-D-glucose + ternatin C5 → beta;-D-glucose + ternatin C3  (cytosol)
   Genes: GN7V-46161 or GN7V-42523 or GN7V-48661 or GN7V-58618 or GN7V-47401 or GN7V-66486

2246. RXN-14505 (RXN_14505_c)
   H2O + L-threonine 3-O-phosphate → phosphate + L-Threonine  (cytosol)
   Genes: GN7V-64113 or GN7V-53619

2247. RXN-15122 (RXN_15122_c)
   L-Threonine → H+ + H2O + (2Z)-2-aminobut-2-enoate  (cytosol)

2248. low-specificity L-threonine aldolase (THREONINE_ALDOLASE_RXN_c)
   L-Threonine → Acetaldehyde + Glycine  (cytosol)
   Genes: GN7V-52170 or GN7V-56697 or GN7V-63049

2249. RXN-14536 (RXN_14536_c)
   NADP+ + (S)-2-chloropropanoate → H+ + NADPH + 2-chloroacrylate  (cytosol)
   Genes: GN7V-65104

2250. RXN-1461 (RXN_1461_v)
   H2O + sucrose → beta;-D-fructofuranose + alpha;-D-glucose  (vacuole)
   Genes: GN7V-64654 or GN7V-64800 or GN7V-65382 or GN7V-65484 or GN7V-65620 or GN7V-65687 or GN7V-66198 or GN7V-66205 or GN7V-66635 or GN7V-66689

2251. RXN-14754 (RXN_14754_c)
   H+ + NADPH + oxygen + (S)-sakuranetin → NADP+ + H2O + carthamidin-7-methyl ether  (cytosol)
   Genes: GN7V-58429 or GN7V-58024 or GN7V-57770 or GN7V-45294 or GN7V-63290 or GN7V-60247 or GN7V-50235 or GN7V-61936 or GN7V-62032 or GN7V-49993 or GN7V-49092 or GN7V-49024 or GN7V-55615 or GN7V-59655 or GN7V-47297 or GN7V-47270 or GN7V-40619 or GN7V-64569

2252. RXN-14760 (RXN_14760_NADP_c)
   NADP+ + UDP-N-acetyl-beta;-L-pneumosamine → H+ + NADPH + UDP-2-acetamido-2,6-dideoxy-beta;-L-lyxo-4-hexulose  (cytosol)
   Genes: GN7V-65668

2253. RXN-14760 (RXN_14760_NAD_c)
   NAD + UDP-N-acetyl-beta;-L-pneumosamine → H+ + NADH + UDP-2-acetamido-2,6-dideoxy-beta;-L-lyxo-4-hexulose  (cytosol)
   Genes: GN7V-65668

2254. ecdysone-phosphate phosphatase (RXN_14766_c)
   H2O + ecdysone 22-phosphate → phosphate + ecdysone  (cytosol)
   Genes: GN7V-66427

2255. RXN-14767 (RXN_14767_NADP_c)
   NADP+ + UDP-N-acetyl-alpha;-D-quinovosamine → H+ + NADPH + UDP-2-acetamido-2,6-dideoxy-alpha;-D-xylo-hex4-ulose  (cytosol)
   Genes: GN7V-66413

2256. RXN-14767 (RXN_14767_NAD_c)
   NAD + UDP-N-acetyl-alpha;-D-quinovosamine → H+ + NADH + UDP-2-acetamido-2,6-dideoxy-alpha;-D-xylo-hex4-ulose  (cytosol)
   Genes: GN7V-66413

2257. RXN-14816 (RXN_14816_c)
   alpha;-D-galactose 6-phosphate ⇌ beta;-D-galactose 6-phosphate  (cytosol)
   Genes: GN7V-56609 or GN7V-57634 or GN7V-55315 or GN7V-51142 or GN7V-43818 or GN7V-62995 or GN7V-43451 or GN7V-54964 or GN7V-42636 or GN7V-48477 or GN7V-42137 or GN7V-53247 or GN7V-64688 or GN7V-64791 or GN7V-65614

2258. RXN-14879 (RXN_14879_c)
   (S)-coclaurine + an unknown oxygen source → 6-O-methylnorlaudanosoline  (cytosol)

2259. RXN-14904 (RXN_14904_c)
   alpha;-D-ribofuranose ⇌ beta;-D-ribofuranose  (cytosol)

2260. RXN0-5305 (RXN0_5305_c)
   beta;-D-ribofuranose ⇌ aldehydo-D-ribose  (cytosol)

2261. RXN-14912 (RXN_14912_c)
   H2O + 1-18:1-2-16:0-monogalactosyldiacylglycerol → H+ + oleate + sn-1-lyso-2-16:0-monogalactosyldiacylglycerol  (cytosol)
   Genes: GN7V-65342 or GN7V-65399 or GN7V-65601 or GN7V-66021 or GN7V-66032 or GN7V-66466 or GN7V-66696

2262. RXN-14921 (RXN_14921_c)
   delta;-tocotrienol → 2-methyl-6-geranylgeranyl-1,4-benzoquinol  (cytosol)
   Genes: GN7V-50875 or GN7V-43297 or GN7V-41307

2263. RXN-14922 (RXN_14922_c)
   gamma;-tocotrienol → 2,3-dimethyl-6-geranylgeranyl-1,4-benzoquinol  (cytosol)
   Genes: GN7V-50875 or GN7V-43297 or GN7V-41307

2264. RXN-14978 (RXN_14978_c)
   H+ + NADPH + oxygen + protopanaxadiol → NADP+ + H2O + protopanaxatriol  (cytosol)
   Genes: GN7V-58584

2265. RXN-14994 (RXN_14994_NADP_c)
   NADP+ + UDP-N-acetyl-beta;-L-pneumosamine → H+ + NADPH + UDP-2-acetamido-2,6-dideoxy-beta;-L-arabino-hexul-4-ose  (cytosol)
   Genes: GN7V-65668

2266. RXN-14759 (RXN_14759_c)
   UDP-2-acetamido-2,6-dideoxy-beta;-L-arabino-hexul-4-ose → UDP-2-acetamido-2,6-dideoxy-beta;-L-lyxo-4-hexulose  (cytosol)
   Genes: GN7V-65668

2267. RXN-14994 (RXN_14994_NAD_c)
   NAD + UDP-N-acetyl-beta;-L-pneumosamine → H+ + NADH + UDP-2-acetamido-2,6-dideoxy-beta;-L-arabino-hexul-4-ose  (cytosol)
   Genes: GN7V-65668

2268. RXN-14995 (RXN_14995_c)
   H2O + 5-phospho-alpha;-D-ribose 1,2-cyclic phosphate → H+ + D-ribofuranose 2,5-bisphosphate  (cytosol)
   Genes: GN7V-64670 or GN7V-65657 or GN7V-66022 or GN7V-66454

2269. RXN-14996 (RXN_14996_c)
   H2O + D-ribofuranose 2,5-bisphosphate → phosphate + D-ribofuranose 5-phosphate  (cytosol)
   Genes: GN7V-64670 or GN7V-65657 or GN7V-66022 or GN7V-66454

2270. RXN-15029 (RXN_15029_NADP_c)
   H+ + NADPH + oxygen + aurachin C → NADP+ + H2O + aurachin C epoxide  (cytosol)
   Genes: GN7V-51284 or GN7V-46480 or GN7V-64983 or GN7V-66849

2271. RXN-15029 (RXN_15029_NAD_c)
   H+ + NADH + oxygen + aurachin C → NAD + H2O + aurachin C epoxide  (cytosol)
   Genes: GN7V-51284 or GN7V-46480 or GN7V-64983 or GN7V-66849

2272. acylglycerone phosphate reductase (RXN_15046_c)
   H+ + NADPH + 1-oleoyl-2-lyso-glycerone phosphate → NADP+ + 1-oleyl-2-lyso-phosphatidate  (cytosol)
   Genes: GN7V-54978 or GN7V-66930

2273. RXN-15125 (RXN_15125_c)
   L-Serine → H+ + H2O + 2-aminoprop-2-enoate  (cytosol)
   Genes: GN7V-64301 or GN7V-57026

2274. 3-oxo-palmitate decarboxylase (RXN_15283_c)
   H+ + 3-oxo-palmitate → CO2 + 2-pentadecanone  (cytosol)
   Genes: GN7V-50403 or GN7V-63004 or GN7V-47730 or GN7V-64844 or GN7V-65718 or GN7V-66981

2275. RXN-15297 (RXN_15297_c)
   ATP + 6-deoxy-6-sulfo-D-fructose → H+ + ADP + 6-deoxy-6-sulfo-D-fructose 1-phosphate  (cytosol)
   Genes: GN7V-64612 or GN7V-66472 or GN7V-66968

2276. RXN-15325 (RXN_15325_c)
   2 H+ + 2 NADPH + 2 oxygen + miltiradiene → 2 NADP+ + 3 H2O + ferruginol  (cytosol)
   Genes: GN7V-42857

2277. cyanidin 3,7-diglucoside acyltransferase (RXN_15372_c)
   1-O-4-hydroxybenzoyl-beta;-D-glucose + cyanidin 3,7-di-O-beta;-D-glucoside → beta;-D-glucose + cyanidin 3-O-glucoside-7-O-(6-O-(p-hydroxybenzoyl)-glucoside)  (cytosol)
   Genes: GN7V-48685 or GN7V-59737

2278. cyanidin 3-glucoside 7-O-(6-O-(p-hydroxybenzoyl)-glucoside glucosyltransferase (RXN_15373_c)
   1-O-4-hydroxybenzoyl-beta;-D-glucose + cyanidin 3-O-glucoside-7-O-(6-O-(p-hydroxybenzoyl)-glucoside) → H+ + 4-hydroxybenzoate + cyanidin 3-O-glucoside-7-O-(6-O-(4-O-(glucosyl)-oxybenzoyl)-glucoside)  (cytosol)

2279. cyanidin 3-O-glucoside-7-O-(6-O-(4-O-(glucosyl)-oxybenzoyl)-glucoside) acyltransferase (RXN_15374_c)
   1-O-4-hydroxybenzoyl-beta;-D-glucose + cyanidin 3-O-glucoside-7-O-(6-O-(4-O-(glucosyl)-oxybenzoyl)-glucoside) → beta;-D-glucose + cyanidin 3-O-glucoside-7-O-(6-O-(4-O-(6-O-(p-hydroxybenzoyl)-glucosyl)-oxybenzoyl)-glucoside)  (cytosol)
   Genes: GN7V-48685 or GN7V-59737

2280. 3beta;-hydroxy-12,15-cassadiene-11-one monooxygenase (RXN_15433_c)
   H+ + NADPH + oxygen + 3beta;-hydroxy-12,15-cassadiene-11-one → NADP+ + H2O + 2beta;,3beta;-dihydroxy-12,15-cassadiene-11-one  (cytosol)
   Genes: GN7V-67287

2281. ent-cassa-12,15-diene hydroxylase (RXN_15444_c)
   H+ + NADPH + oxygen + ent-cassa-12,15-diene → NADP+ + H2O + 3alpha;-hydroxy-ent-cassadiene  (cytosol)

2282. 1,3,7-trimethyl-5-hydroxyisourate hydrolase (RXN_15455_c)
   H2O + 1,3,7-trimethyl-5-hydroxyisourate → H+ + 3,6,8-trimethyl-2-oxo-4-hydroxy-4-carboxy-5-ureidoimidazoline  (cytosol)

2283. ent-cassadiene 2-hydroxylase (RXN_15462_c)
   H+ + NADPH + oxygen + ent-cassa-12,15-diene → NADP+ + H2O + 2alpha;-hydroxy-ent-cassadiene  (cytosol)
   Genes: GN7V-67287

2284. linuron hydrolase (RXN_15526_c)
   H2O + linuron → CO2 + 3,4-dichloroaniline + N,O-dimethylhydroxylamine  (cytosol)
   Genes: GN7V-60325 or GN7V-66391

2285. RXN-15651 (RXN_15651_c)
   2-oxoglutaramate → 2-hydroxy-5-oxoproline  (cytosol)

2286. starch phosphorylase (RXN_1826_c)
   phosphate + STARCH → alpha;-D-glucose 1-phosphate  (cytosol)

2287. RXN-2222 (RXN_2222_c)
   oxygen + 3-methylsulfinylpropyl-glucosinolate → H+ + methanesulfonate + 2-propenyl-glucosinolate  (cytosol)

2288. RXN-2962 (RXN_2962_NADP_c)
   NADP+ + S-hydroxymethylglutathione → H+ + NADPH + S-formylglutathione  (cytosol)
   Genes: GN7V-44274 or GN7V-49268 or GN7V-53904 or GN7V-59631

2289. RXN-2962 (RXN_2962_NAD_c)
   NAD + S-hydroxymethylglutathione → H+ + NADH + S-formylglutathione  (cytosol)
   Genes: GN7V-44274 or GN7V-49268 or GN7V-53904 or GN7V-59631

2290. RXN-4310 (RXN_4310_c)
   H2O + trans-zeatin riboside triphosphate → 2 H+ + phosphate + trans-zeatin riboside diphosphate  (cytosol)

2291. RXN-4312 (RXN_4312_c)
   H2O + trans-zeatin riboside diphosphate → H+ + phosphate + trans-zeatin riboside monophosphate  (cytosol)

2292. RXN-4314 (RXN_4314_c)
   H2O + trans-zeatin riboside monophosphate → D-ribofuranose 5-phosphate + trans-zeatin  (cytosol)
   Genes: GN7V-66054 or GN7V-42772 or GN7V-43178 or GN7V-46863 or GN7V-48341 or GN7V-48768 or GN7V-51913 or GN7V-53751 or GN7V-54617 or GN7V-54979 or GN7V-55074 or GN7V-55771 or GN7V-55902 or GN7V-56239 or GN7V-57529 or GN7V-57860 or GN7V-59079 or GN7V-59807 or GN7V-60098 or GN7V-60657 or GN7V-61072 or GN7V-63022 or GN7V-63645 or GN7V-63667

2293. RXN-4661 (RXN_4661_c)
   H+ + H2O + FAD + trans-zeatin → adenine + FADH2 + 3-methyl-4-trans-hydroxy-2-butenal  (cytosol)
   Genes: GN7V-41186 or GN7V-42201 or GN7V-43543 or GN7V-45873 or GN7V-52510 or GN7V-55505 or GN7V-55712 or GN7V-58627

2294. RXN-4542 (RXN_4542_c)
   H2O + cis-zeatin riboside monophosphate → phosphate + cis-zeatin riboside  (cytosol)

2295. RXN-4541 (RXN_4541_c)
   H2O + cis-zeatin riboside → D-ribofuranose + cis-zeatin  (cytosol)

2296. RXN-4662 (RXN_4662_c)
   H+ + H2O + FAD + cis-zeatin → adenine + FADH2 + 3-methyl-4-cis-hydroxy-2-butenal  (cytosol)
   Genes: GN7V-52503 or GN7V-49385

2297. RXN-4605 (RXN_4605_c)
   phenylacetothiohydroximate + UDP-D-glucose → UDP + benzyl-desulfoglucosinolate  (cytosol)
   Genes: GN7V-53440 or GN7V-43759

2298. RXN-4641 (RXN_4641_c)
   H+ + H2O + FAD + isopentenyl adenosine → 3-methyl-2-butenal + adenosine + FADH2  (cytosol)
   Genes: GN7V-52503 or GN7V-49385

2299. RXN-4681 (RXN_4681_c)
   H+ + H2O + FAD + trans-zeatin riboside → adenosine + FADH2 + 3-methyl-4-trans-hydroxy-2-butenal  (cytosol)
   Genes: GN7V-52503 or GN7V-49385

2300. 5-epiaristolochene 1-hydroxylase (RXN_4801_c)
   H+ + NADPH + oxygen + (+)-5-epi-aristolochene → NADP+ + H2O + 3-deoxy-capsidiol  (cytosol)
   Genes: GN7V-43731

2301. 3-deoxycapsidiol 3-hydroxylase (RXN_4803_c)
   H+ + NADPH + oxygen + 3-deoxy-capsidiol → NADP+ + H2O + capsidiol  (cytosol)
   Genes: GN7V-43731

2302. 5-epi-aristolochene 3-hydroxylase (RXN_4802_c)
   H+ + NADPH + oxygen + (+)-5-epi-aristolochene → NADP+ + H2O + 1-deoxy-capsidiol  (cytosol)
   Genes: GN7V-43731

2303. 1-deoxycapsidiol 1-hydroxylase (RXN_4804_c)
   H+ + NADPH + oxygen + 1-deoxy-capsidiol → NADP+ + H2O + capsidiol  (cytosol)
   Genes: GN7V-43731

2304. (-)-vetispiradiene monooxygenase (RXN_4842_c)
   H+ + NADPH + oxygen + (-)-vetispiradiene → NADP+ + H2O + solavetivol  (cytosol)
   Genes: GN7V-50916 or GN7V-57284 or GN7V-58041 or GN7V-60245 or GN7V-51836 or GN7V-63708 or GN7V-52476 or GN7V-47294 or GN7V-45415 or GN7V-61179 or GN7V-45241 or GN7V-45151 or GN7V-57112 or GN7V-59282 or GN7V-51840 or GN7V-44841 or GN7V-62758 or GN7V-56132 or GN7V-44716 or GN7V-50215 or GN7V-56054 or GN7V-49389 or GN7V-61341 or GN7V-52004 or GN7V-43073 or GN7V-48167 or GN7V-42165 or GN7V-47864 or GN7V-47967 or GN7V-53480 or GN7V-46981 or GN7V-52571 or GN7V-46773 or GN7V-40560 or GN7V-54548

2305. solavetivol monooxygenase (RXN_11907_c)
   H+ + NADPH + oxygen + solavetivol → NADP+ + 2 H2O + solavetivone  (cytosol)
   Genes: GN7V-50916 or GN7V-57284 or GN7V-58041 or GN7V-60245 or GN7V-51836 or GN7V-63708 or GN7V-52476 or GN7V-47294 or GN7V-45415 or GN7V-61179 or GN7V-45241 or GN7V-45151 or GN7V-57112 or GN7V-59282 or GN7V-51840 or GN7V-44841 or GN7V-62758 or GN7V-56132 or GN7V-44716 or GN7V-50215 or GN7V-56054 or GN7V-49389 or GN7V-61341 or GN7V-52004 or GN7V-43073 or GN7V-48167 or GN7V-42165 or GN7V-47864 or GN7V-47967 or GN7V-53480 or GN7V-46981 or GN7V-52571 or GN7V-46773 or GN7V-40560 or GN7V-54548

2306. valine N-monooxygenase (RXN_5063_c)
   NADPH + oxygen + L-Valine → NADP+ + H2O + N-hydroxy-L-valine  (cytosol)
   Genes: GN7V-45104 or GN7V-51724 or GN7V-55968 or GN7V-56262 or GN7V-57218 or GN7V-59522 or GN7V-61054

2307. N-hydroxy-L-valine N-monooxygenase (RXN_5064_c)
   H+ + NADPH + oxygen + N-hydroxy-L-valine → NADP+ + H2O + N,N-dihydroxy-L-valine  (cytosol)
   Genes: GN7V-45104 or GN7V-51724 or GN7V-55968 or GN7V-56262 or GN7V-57218 or GN7V-59522 or GN7V-61054

2308. N,N-dihydroxy-L-valine carboxy-lyase (RXN_5065_c)
   H+ + N,N-dihydroxy-L-valine → CO2 + H2O + (E)-2-methylpropanal-oxime  (cytosol)
   Genes: GN7V-51724 or GN7V-45104 or GN7V-57218 or GN7V-56262 or GN7V-55968 or GN7V-61054 or GN7V-59522

2309. RXN-5164 (RXN_5164_c)
   NADP+ + (+)-isomenthone → H+ + NADPH + (+)-pulegone  (cytosol)
   Genes: GN7V-46691 or GN7V-47199 or GN7V-57742

2310. RXN-5641 (RXN_5641_c)
   H+ + L-Serine → CO2 + ethanolamine  (cytosol)
   Genes: GN7V-52478 or GN7V-62854 or GN7V-44104 or GN7V-62183 or GN7V-61145 or GN7V-54972 or GN7V-48301 or GN7V-53205 or GN7V-52838 or GN7V-63537

2311. RXN-5682 (RXN_5682_p)
   NADP + L-arogenate → NADPH + CARBON-DIOXIDE_p + L-Tyrosine  (plastid)
   Genes: GN7V-41946 or GN7V-42156 or GN7V-45388 or GN7V-45390 or GN7V-46738 or GN7V-54515 or GN7V-55832 or GN7V-56715

2312. NADP phosphatase (RXN_5822_c)
   NADP+ + H2O → NAD + phosphate  (cytosol)

2313. RXN-6383 (RXN_6383_m)
   H2O + acryloyl-CoA → 3-hydroxypropanoyl-CoA  (mitochondrion)

2314. RXN-6384 (RXN_6384_m)
   H2O + 3-hydroxypropanoyl-CoA → H+ + CoA + 3-HYDROXY-PROPIONATE_m  (mitochondrion)

2315. 3-HYDROXYPROPIONATE-DEHYDROGENASE-RXN (3_HYDROXYPROPIONATE_DEHYDROGENASE_RXN_m)
   NAD+ + 3-HYDROXY-PROPIONATE_m → H+ + NADH + malonate semialdehyde  (mitochondrion)

2316. RXN-11213 (MALONATE_S_ALD_DH_m)
   NAD+ + CoA + H2O + malonate semialdehyde → H+ + NADH + acetyl-CoA + hydrogen carbonate  (mitochondrion)

2317. RXN-6562 (RXN_6562_c)
   H2O + 2-oxosuccinamate → Oxaloacetate + ammonium  (cytosol)

2318. p-cymene methyl hydroxylase (RXN_661_c)
   H+ + NADH + oxygen + p-cymene → NAD + H2O + p-cumic alcohol  (cytosol)
   Genes: GN7V-65451

2319. RXN_6903_p
   NADPH + H+ + succinate semialdehyde → NADP + 4-hydroxybutanoate  (plastid)

2320. RXN-7002 (RXN_7002_c)
   H+ + dihydrolipoate + ribose-1-arsenate → D-ribofuranose + arsenite + (R)-lipoate  (cytosol)
   Genes: GN7V-51330

2321. lipoate adenylyl transferase (RXN_8654_c)
   H+ + ATP + (R)-lipoate → diphosphate + lipoyl-adenylate  (cytosol)
   Genes: GN7V-66008

2322. RXN-715 (RXN_715_c)
   H+ + NADPH + oxygen + 6-oxocampestanol → NADP+ + H2O + cathasterone  (cytosol)
   Genes: GN7V-44370 or GN7V-53160 or GN7V-61889 or GN7V-61720 or GN7V-60982

2323. RXN-720 (RXN_720_c)
   H+ + NADPH + oxygen + castasterone → NADP+ + H2O + brassinolide  (cytosol)
   Genes: GN7V-42250 or GN7V-43117 or GN7V-49162 or GN7V-59427

2324. RXNQT-4397 (RXNQT_4397_c)
   UDP-alpha;-D-glucose + brassinolide → H+ + UDP + brassinolide-23-O-glucoside  (cytosol)
   Genes: GN7V-54479 or GN7V-51856 or GN7V-42470 or GN7V-60327 or GN7V-54332 or GN7V-41994 or GN7V-41988 or GN7V-53648 or GN7V-41172 or GN7V-59590 or GN7V-66767

2325. RXN-7224 (RXN_7224_c)
   H+ + NADPH + 2'-hydroxygenistein → NADP+ + dalbergioidin  (cytosol)

2326. RXN-7488 (RXN_7488_c)
   CoA + ATP + 3-hydroxybenzoate → 3-hydroxybenzoyl-CoA + diphosphate + AMP  (cytosol)

2327. RXN-7573 (RXN_7573_c)
   2 H+ + NADH + oxygen + 6-hydroxynicotinate → NAD + CO2 + H2O + 2,5-dihydroxypyridine  (cytosol)
   Genes: GN7V-64768

2328. RXN-7703 (RXN_7703_c)
   NADPH + H2O → NADH + phosphate  (cytosol)

2329. RXN-7733 (RXN_7733_c)
   H2 + methanophenazine → dihydromethanophenazine  (cytosol)
   Genes: GN7V-66628 or GN7V-66816